Transport, nucleus in Yarrowia lipolytica CLIB122
Subsystem of blankName (bioengtaltech/eciYali5-GEM), a genome-scale metabolic model of Yarrowia lipolytica CLIB122. It holds 60 reactions.

1. ADP transport (1644)
   ADP [cytoplasm] => ADP [nucleus]

2. ADP transport (reversible) (1644_REV)
   ADP [nucleus] => ADP [cytoplasm]

3. AMP transport (1656)
   AMP [nucleus] => AMP [cytoplasm]

4. AMP transport (reversible) (1656_REV)
   AMP [cytoplasm] => AMP [nucleus]

5. ATP diffusion (1660)
   ATP [cytoplasm] => ATP [nucleus]

6. ATP diffusion (reversible) (1660_REV)
   ATP [nucleus] => ATP [cytoplasm]

7. bicarbonate formation (1665)
   CO2 + H2O => bicarbonate + H+_p+1  (nucleus)

8. bicarbonate formation (reversible) (1665_REV)
   bicarbonate [nucleus] + H+_p+1 [nucleus] + 0.780944 prot_standard [cytoplasm] => CO2 [nucleus] + H2O [nucleus]

9. bicarbonate transport (reversible) (1669_REV)
   bicarbonate [nucleus] => bicarbonate [cytoplasm]

10. bicarbonate transport (1669)
   bicarbonate [cytoplasm] => bicarbonate [nucleus]

11. H+ diffusion (reversible) (1829_REV)
   H+_p+1 [nucleus] => H+_p+1 [cytoplasm]

12. H+ diffusion (1829)
   H+_p+1 [cytoplasm] => H+_p+1 [nucleus]

13. CO2 transport (1694)
   CO2 [nucleus] => CO2 [cytoplasm]

14. CO2 transport (reversible) (1694_REV)
   CO2 [cytoplasm] => CO2 [nucleus]

15. coenzyme A transport (1699)
   CoA [cytoplasm] => CoA [nucleus]

16. coenzyme A transport (reversible) (1699_REV)
   CoA [nucleus] => CoA [cytoplasm]

17. GDP transport (1802)
   GDP [cytoplasm] => GDP [nucleus]

18. GDP transport (reversible) (1802_REV)
   GDP [nucleus] => GDP [cytoplasm]

19. hydrogen peroxide transport (1839)
   hydrogen peroxide [cytoplasm] => hydrogen peroxide [nucleus]

20. hydrogen peroxide transport (reversible) (1839_REV)
   hydrogen peroxide [nucleus] => hydrogen peroxide [cytoplasm]

21. water diffusion (2097)
   H2O [cytoplasm] => H2O [nucleus]

22. water diffusion (reversible) (2097_REV)
   H2O [nucleus] => H2O [cytoplasm]

23. 1D-myo-inositol 1,3,4,5,6-pentakisphosphate diffusion (1560)
   myo-inositol 1,3,4,5,6-pentakisphosphate [cytoplasm] => myo-inositol 1,3,4,5,6-pentakisphosphate [nucleus]

24. 1D-myo-inositol 1,3,4,5,6-pentakisphosphate diffusion (reversible) (1560_REV)
   myo-inositol 1,3,4,5,6-pentakisphosphate [nucleus] => myo-inositol 1,3,4,5,6-pentakisphosphate [cytoplasm]

25. 2-oxoglutarate transport (1587)
   2-oxoglutarate [cytoplasm] => 2-oxoglutarate [nucleus]

26. 2-oxoglutarate transport (reversible) (1587_REV)
   2-oxoglutarate [nucleus] => 2-oxoglutarate [cytoplasm]

27. acetate transport (1635)
   acetate [cytoplasm] => acetate [nucleus]

28. acetate transport (reversible) (1635_REV)
   acetate [nucleus] => acetate [cytoplasm]

29. acetyl-CoA transport (1637)
   acetyl-CoA [cytoplasm] => acetyl-CoA [nucleus]

30. acetyl-CoA transport (reversible) (1637_REV)
   acetyl-CoA [nucleus] => acetyl-CoA [cytoplasm]

31. CDP transport (1675)
   CDP [cytoplasm] => CDP [nucleus]

32. CDP transport (reversible) (1675_REV)
   CDP [nucleus] => CDP [cytoplasm]

33. dADP transport (1720)
   dADP [cytoplasm] => dADP [nucleus]

34. dADP transport (reversible) (1720_REV)
   dADP [nucleus] => dADP [cytoplasm]

35. dCDP transport (1721)
   dCDP [cytoplasm] => dCDP [nucleus]

36. dCDP transport (reversible) (1721_REV)
   dCDP [nucleus] => dCDP [cytoplasm]

37. deamino-NAD+ diffusion (1726)
   deamido-NAD(+) [cytoplasm] => deamido-NAD(+) [nucleus]

38. deamino-NAD+ diffusion (reversible) (1726_REV)
   deamido-NAD(+) [nucleus] => deamido-NAD(+) [cytoplasm]

39. dGDP transport (1737)
   dGDP [cytoplasm] => dGDP [nucleus]

40. dGDP transport (reversible) (1737_REV)
   dGDP [nucleus] => dGDP [cytoplasm]

41. dUDP diffusion (1751)
   dUDP [cytoplasm] => dUDP [nucleus]

42. dUDP diffusion (reversible) (1751_REV)
   dUDP [nucleus] => dUDP [cytoplasm]

43. dUMP transport (1752)
   dUMP [cytoplasm] => dUMP [nucleus]

44. dUMP transport (reversible) (1752_REV)
   dUMP [nucleus] => dUMP [cytoplasm]

45. inositol hexakisphosphate transport (1849)
   myo-inositol hexakisphosphate [cytoplasm] => myo-inositol hexakisphosphate [nucleus]

46. inositol hexakisphosphate transport (reversible) (1849_REV)
   myo-inositol hexakisphosphate [nucleus] => myo-inositol hexakisphosphate [cytoplasm]

47. L-glutamate transport (1890)
   L-glutamate [cytoplasm] => L-glutamate [nucleus]

48. L-glutamate transport (reversible) (1890_REV)
   L-glutamate [nucleus] => L-glutamate [cytoplasm]

49. L-glutamine transport (1892)
   L-glutamine [cytoplasm] => L-glutamine [nucleus]

50. L-glutamine transport (reversible) (1892_REV)
   L-glutamine [nucleus] => L-glutamine [cytoplasm]

51. nicotinamide diffusion (1966)
   nicotinamide [cytoplasm] => nicotinamide [nucleus]

52. nicotinamide diffusion (reversible) (1966_REV)
   nicotinamide [nucleus] => nicotinamide [cytoplasm]

53. NMN transport (1970)
   NMN [cytoplasm] => NMN [nucleus]

54. NMN transport (reversible) (1970_REV)
   NMN [nucleus] => NMN [cytoplasm]

55. UMP transport (2089)
   UMP [cytoplasm] => UMP [nucleus]

56. UMP transport (reversible) (2089_REV)
   UMP [nucleus] => UMP [cytoplasm]

57. 1-phosphatidyl-1D-myo-inositol 4,5-bisphosphate transport, nucleus-cytoplasm (3632g)
   1-phosphatidyl-1D-myo-inositol 4,5-bisphosphate [nucleus] => 1-phosphatidyl-1D-myo-inositol 4,5-bisphosphate [cytoplasm]

58. 1-phosphatidyl-1D-myo-inositol 4,5-bisphosphate transport, nucleus-cytoplasm (reversible) (3632g_REV)
   1-phosphatidyl-1D-myo-inositol 4,5-bisphosphate [cytoplasm] => 1-phosphatidyl-1D-myo-inositol 4,5-bisphosphate [nucleus]

59. diglyceride transport, nucleus-cytoplasm (3640g)
   diglyceride [nucleus] => diglyceride [cytoplasm]

60. diglyceride transport, nucleus-cytoplasm (reversible) (3640g_REV)
   diglyceride [cytoplasm] => diglyceride [nucleus]